Biotin metabolism in Mycobacterium tuberculosis H37Rv
Subsystem of KBase model GCF_000195955.2, a genome-scale metabolic model of Mycobacterium tuberculosis H37Rv. It holds 4 reactions and 4 genes.
The model file names no subsystems; reactions are grouped by the subsystem or pathway that their identifiers have in BiGG, VMH, KEGG or MetaCyc, so a group may be only a fragment of its pathway.

1. Biotin sulfoxide reductase (rxn08179_c0)
   NADPH + H+ + d-biotin d-sulfoxide ⇌ H2O + NADP + BIOT  (cytosol)
   Genes: bisC [Rv1442]

2. 6-Carboxyhexanoyl-CoA:L-alanine C-carboxyhexanoyltransferase (decarboxylating) (rxn02297_c0), EC 2.3.1.47
   L-Alanine + H+ + Pimeloyl-CoA → CoA + CO2 + 8-Amino-7-oxononanoate  (cytosol)
   Genes: bioF1 [Rv1569]

3. S-Adenosyl-L-methionine:8-amino-7-oxononanoate aminotransferase (rxn02312_c0), EC 2.6.1.62
   S-Adenosyl-L-methionine + 8-Amino-7-oxononanoate ⇌ 7-8-Diaminononanoate + S-Adenosyl-4-methylthio-2-oxobutanoate  (cytosol)
   Genes: bioA [Rv1568]

4. 7,8-Diaminononanoate:carbon-dioxide cyclo-ligase (rxn02277_c0), EC 6.3.3.3
   ATP + CO2 + 7-8-Diaminononanoate → ADP + Phosphate + 3 H+ + Dethiobiotin  (cytosol)
   Genes: bioD [Rv1570]

Genes: bioA, bioD, bisC, bioF1